Pentose phosphate pathway in Streptococcus cristatus ATCC 51100
Subsystem of AGORA 1.03 Streptococcus cristatus ATCC 51100, a genome-scale metabolic model of Streptococcus cristatus ATCC 51100. It holds 17 reactions and 15 genes.

1. beta-D-Glucose-6-phosphateNADP+ 1-oxoreductase (G6PBDH), EC 1.1.1.363, 1.1.1.49
   beta-D-glucose 6-phosphate + NADP+ <-> 6-phospho-D-glucono-1,5-lactone + H+ + NADPH  (cytosol)
   Genes: 889201.3.peg.23

2. Glucose 6-Phosphate Dehydrogenase (G6PDH2r), EC 1.1.1.363, 1.1.1.49
   D-Glucose 6-phosphate + NADP+ <-> 6-phospho-D-glucono-1,5-lactone + H+ + NADPH  (cytosol)
   Genes: 889201.3.peg.23

3. 6-Phosphogluconolactonase (PGL), EC 3.1.1.31
   6-phospho-D-glucono-1,5-lactone + H2O -> 6-Phospho-D-gluconate + H+  (cytosol)
   Genes: 889201.3.peg.1202

4. Phosphogluconate Dehydrogenase (GND), EC 1.1.1.351, 1.1.1.44
   6-Phospho-D-gluconate + NADP+ -> CO2 + NADPH + D-ribulose 5-phosphate(2-)  (cytosol)
   Genes: 889201.3.peg.122

5. Ribulose 5-Phosphate 3-Epimerase (RPE), EC 5.1.3.1
   D-ribulose 5-phosphate(2-) <-> D-xylulose 5-phosphate(2-)  (cytosol)
   Genes: g.3631.peg.1642 or g.3631.peg.780

6. Transketolase (TKT1), EC 2.2.1.1
   alpha-D-Ribose 5-phosphate + D-xylulose 5-phosphate(2-) <-> Glyceraldehyde 3-phosphate + Sedoheptulose 7-phosphate  (cytosol)
   Genes: 889201.3.peg.1035

7. 2-Deoxy-D-ribose-5-phosphate acetaldehyde-lyase (DRPAr)
   2-deoxy-D-ribose 5-phosphate(2-) <-> acetaldehyde + Glyceraldehyde 3-phosphate  (cytosol)
   Genes: g.3631.peg.385

8. Transaldolase (TALA), EC 2.2.1.2
   Glyceraldehyde 3-phosphate + Sedoheptulose 7-phosphate <-> D-Erythrose 4-phosphate + D-Fructose 6-phosphate  (cytosol)

9. Sedoheptulose 1,7-bisphosphate D-glyceraldehyde-3-phosphate-lyase (FBA3), EC 4.1.2, 4.1.2.13
   Sedoheptulose 1,7-bisphosphate <-> Dihydroxyacetone phosphate + D-Erythrose 4-phosphate  (cytosol)
   Genes: g.3631.peg.553

10. Transketolase (TKT2), EC 2.2.1.1
   D-Erythrose 4-phosphate + D-xylulose 5-phosphate(2-) <-> D-Fructose 6-phosphate + Glyceraldehyde 3-phosphate  (cytosol)
   Genes: 889201.3.peg.1035

11. ATPSedoheptulose 7-phosphate 1-phosphotransferase (PFK_3), EC 2.7.1, 2.7.1.11
   ATP + Sedoheptulose 7-phosphate -> ADP + H+ + Sedoheptulose 1,7-bisphosphate  (cytosol)
   Genes: g.3631.peg.20

12. Ribose-5-Phosphate Isomerase (RPI), EC 5.3.1.6
   alpha-D-Ribose 5-phosphate <-> D-ribulose 5-phosphate(2-)  (cytosol)
   Genes: 889201.3.peg.1132

13. phosphogluconate dehydrogenase, NAD-dependent (GND2)
   6-Phospho-D-gluconate + NAD+ -> CO2 + NADH + D-ribulose 5-phosphate(2-)  (cytosol)
   Genes: g.3631.peg.122

14. Phosphopentomutase (PPM), EC 5.4.2, 5.4.2.2, 5.4.2.7
   alpha-D-Ribose 1-phosphate <-> alpha-D-Ribose 5-phosphate  (cytosol)
   Genes: g.3631.peg.98

15. Phosphoribosylpyrophosphate Synthetase (PRPPS), EC 2.7.6.1
   ATP + alpha-D-Ribose 5-phosphate <-> AMP + H+ + 5-Phospho-alpha-D-ribose 1-diphosphate  (cytosol)
   Genes: g.3631.peg.1758 or g.3631.peg.427

16. Xylulokinase (XYLK), EC 2.7.1.17
   ATP + D-xylulose -> ADP + H+ + D-xylulose 5-phosphate(2-)  (cytosol)
   Genes: g.3631.peg.287

17. 2-Deoxy-D-Ribose 1-Phosphate 1, 5-Phosphomutase Ec:5.4.2.7 (r0570)
   2-Deoxy-D-ribose 1-phosphate <-> 2-deoxy-D-ribose 5-phosphate(2-)  (cytosol)
   Genes: g.3631.peg.98

Genes: g.3631.peg.385, g.3631.peg.553, 889201.3.peg.23, 889201.3.peg.122, g.3631.peg.122, g.3631.peg.20, 889201.3.peg.1202, g.3631.peg.98, g.3631.peg.1758, g.3631.peg.427, g.3631.peg.1642, g.3631.peg.780, 889201.3.peg.1132, 889201.3.peg.1035, g.3631.peg.287